One subsystem of AGORA2 Escherichia coli MP021017 11, a genome-scale metabolic model of Escherichia coli MP021017 11, version 2.01: 17 reactions and 23 genes.

reaction | equation | compartment | EC | gene rule | PMID
5aizc decarboxylase | 5-amino-1-(5-phospho-D-ribosyl)imidazole-4-carboxylate + H+ → 5-amino-1-(5-phospho-D-ribosyl)imidazole + CO2 | cytosol | 4.1.1.21 | (ECMP02101711_RS20200 and ECMP02101711_RS20205) or ECMP02101711_RS20205 or ECMP02101711_RS20200 | -
5-Hydroxyisourate amidohydrolase | 5-Hydroxyisourate + H2O ⇌ 5-Hydroxy-2-oxo-4-ureido-2,5-dihydro-1H-imidazole-5-carboxylate + H+ | cytosol | - | WP_024197073.1 or ECMP02101711_RS17390 | -
Adenosine Deaminase | Adenosine + H2O + H+ → Inosine + Ammonium | cytosol | 3.5.4.4 | WP_000567490.1 or ECMP02101711_RS14715 | -
Purine-Nucleoside Phosphorylase (Inosine) | Inosine + phosphate ⇌ Hypoxanthine + alpha-D-Ribose 1-phosphate | cytosol | 2.4.2.1, 2.4.2.15 | ECMP02101711_RS22350 or ECMP02101711_RS10650 or (WP_001410720.1 or WP_000224877.1) | -
Purine-Nucleoside Phosphorylase (Deoxyinosine) | Deoxyinosine + phosphate ⇌ 2-Deoxy-D-ribose 1-phosphate + Hypoxanthine | cytosol | 2.4.2.1, 2.4.2.4 | ECMP02101711_RS22350 or ECMP02101711_RS10650 or (WP_000224877.1 or WP_001410720.1) | -
Purine-Nucleoside Phosphorylase (Deoxyadenosine) | 2-deoxyadenosine + phosphate ⇌ 2-Deoxy-D-ribose 1-phosphate + Adenine | cytosol | 2.4.2.1 | ECMP02101711_RS22350 or ECMP02101711_RS10650 or (WP_001410720.1 or WP_000224877.1) | -
Purine-Nucleoside Phosphorylase (Deoxyguanosine) | Deoxyguanosine + phosphate ⇌ 2-Deoxy-D-ribose 1-phosphate + Guanine | cytosol | 2.4.2.1, 2.4.2.4 | ECMP02101711_RS22350 or ECMP02101711_RS10650 or (WP_000224877.1 or WP_001410720.1) | -
Guanine Deaminase | Guanine + H2O + H+ → Ammonium + Xanthine | cytosol | 3.5.4.3 | (WP_001295158.1 or ECMP02101711_RS08030) or (ECMP02101711_RS14715 or WP_000567490.1) | -
Xanthine phosphoribosyltransferase, reversible | Diphosphate + Xanthosine 5-phosphate ⇌ 5-Phospho-alpha-D-ribose 1-diphosphate + Xanthine | cytosol | 2.4.2.22, 2.4.2.8 | ECMP02101711_RS21670 or ECMP02101711_RS20070 or WP_001291990.1 | -
Xanthine:NAD+ Oxidoreductase | H2O + NAD+ + Xanthine → H+ + NADH + Urate | cytosol | 1.17.1.4 | ECMP02101711_RS08095 and ECMP02101711_RS08100 and ECMP02101711_RS08105 | -
Purine-Nucleoside Phosphorylase (Guanosine) | Guanosine + phosphate ⇌ Guanine + alpha-D-Ribose 1-phosphate | cytosol | 2.4.2.1, 2.4.2.15 | ECMP02101711_RS22350 or ECMP02101711_RS10650 or (WP_001410720.1 or WP_000224877.1) | -
Purine nucleoside:orthophosphate ribosyltransferase | Nebularine + phosphate ⇌ Purine + alpha-D-Ribose 1-phosphate | cytosol | - | WP_001410720.1 or WP_000224877.1 | -
adenosine hydrolase | Adenosine + H2O → Adenine + D-ribose | cytosol | 3.2.2.8 | ECMP02101711_RS22135 | -
allantoinase | Allantoin + H2O → allantoate + H+ | cytosol | 3.5.2.5 | ECMP02101711_RS20255 | -
5-Nucleotidase (IMP) | H2O + IMP → Inosine + phosphate | cytosol | 3.1.3.5, 3.1.3.99 | ECMP02101711_RS20380 | -
ureidoglycolate dehydrogenase | NAD+ + (-)-Ureidoglycolate → H+ + NADH + Oxalureate | cytosol | 1.1.1.154 | (ECMP02101711_RS20230 or WP_001408509.1) or (WP_001408509.1 or ECMP02101711_RS20230) | -
(S)-urdglyc[c]:nad[c]P+ oxidoreductase | NADP+ + (-)-Ureidoglycolate ⇌ H+ + NADPH + Oxalureate | cytosol | 1.1.1.154 | (WP_001408509.1 or ECMP02101711_RS20230) or (ECMP02101711_RS20230 or WP_001408509.1) | -

Subsystem: Purine catabolism